Phosphatidylethanolamine Biosynthesis PE(22:0/22:5(4Z,7Z,10Z,13Z,16Z)) (SMP0087874, PW088893)

Organism: Rattus norvegicus
Category: Metabolite Pathway / Metabolic
Propagated by homology from PW016531

Summary
Phosphatidylethanolamines (PE) are a class of phospholipids that incorporate a phosphoric acid headgroup into a diacylglycerol backbone. They are the second most abundant phospholipid in eukaryotic cell membranes, and contrary to phosphatidylcholine, it is concentrated with phosphatidylserine in the cell membrane's inner leaflet. In the visualization, all enzymes that are dark green in colour are membrane-localized. The first pathway synthesizes phosphatidylethanolamine from ethanolamine via the Kennedy pathway. First, the cytosol-localized enzyme choline/ethanolamine kinase catalyzes the conversion of choline into phosphocholine. Second, choline-phosphate cytidylyltransferase, localized to the endoplasmic reticulum membrane, catalyzes the conversion of phosphocholine to CDP-choline. Last, choline/ethanolaminephosphotransferase catalyzes phosphatidylcholine biosynthesis from CDP-choline. It requires either magnesium or manganese ions as cofactors. Phosphatidylethanolamine is also synthesized from phosphatidylserine at the mitochondrial inner membrane by phosphatidylserine decarboxylase. Phosphatidylserine, itself, is synthesized using a base-exchange reaction with phosphatidylcholine. This reaction is catalyzed by phosphatidylserine synthase which is located in the endoplasmic reticulum membrane.

Reactions
1. PC(22:0/22:5(4Z,7Z,10Z,13Z,16Z)) + L-Serine => PS(22:0/22:5(4Z,7Z,10Z,13Z,16Z)) + Choline; catalyst: Phosphatidylserine synthase 1 (Ptdss1); EC 2.7.8.-
2. Transport: PS(22:0/22:5(4Z,7Z,10Z,13Z,16Z)) [Endoplasmic Reticulum Membrane] => PS(22:0/22:5(4Z,7Z,10Z,13Z,16Z)) [Mitochondrial Inner Membrane]
3. PS(22:0/22:5(4Z,7Z,10Z,13Z,16Z)) => PE(22:0/22:5(4Z,7Z,10Z,13Z,16Z)) + Carbon dioxide; catalyst: Phosphatidylserine decarboxylase proenzyme, mitochondrial (Pisd)
4. Transport: PE(22:0/22:5(4Z,7Z,10Z,13Z,16Z)) [Endoplasmic Reticulum Membrane] => PE(22:0/22:5(4Z,7Z,10Z,13Z,16Z)) [Mitochondrial Inner Membrane]
5. Ethanolamine + Adenosine triphosphate => Adenosine diphosphate + Hydrogen Ion + O-Phosphoethanolamine; catalyst: Choline/ethanolamine kinase (Chka); EC 2.7.1.82
6. Cytidine triphosphate + O-Phosphoethanolamine => CDP-Ethanolamine + Pyrophosphate; catalyst: Ethanolamine-phosphate cytidylyltransferase (Pcyt2); EC 2.7.7.14
7. DG(22:0/22:5(4Z,7Z,10Z,13Z,16Z)/0:0) + CDP-Ethanolamine => Cytidine monophosphate + PE(22:0/22:5(4Z,7Z,10Z,13Z,16Z)); catalyst: Cholinephosphotransferase 1 (Chpt1)

Linked pathways
Phosphatidylcholine Biosynthesis via PC(22:0/22:5(4Z,7Z,10Z,13Z,16Z))

Proteins
Phosphatidylserine decarboxylase proenzyme, mitochondrial (Pisd, D3ZAW2); Phosphatidylserine synthase 1 (Ptdss1, Q5PQL5); Ethanolamine-phosphate cytidylyltransferase (Pcyt2, O88637); Choline kinase alpha (Chka, Q01134); Cholinephosphotransferase 1 (Chpt1, Q66H21)

Metabolites
Adenosine diphosphate; Adenosine triphosphate; CDP-Ethanolamine; Carbon dioxide; Choline; Cytidine monophosphate; Cytidine triphosphate; DG(22:0/22:5(4Z,7Z,10Z,13Z,16Z)/0:0); Ethanolamine; Hydrogen Ion; L-Serine; O-Phosphoethanolamine; PC(22:0/22:5(4Z,7Z,10Z,13Z,16Z)); PE(22:0/22:5(4Z,7Z,10Z,13Z,16Z)); PS(22:0/22:5(4Z,7Z,10Z,13Z,16Z)); Pyrophosphate

References
PMID 15057822, PMID 15632090, PMID 22673903, PMID 15489334, PMID 6862014, PMID 2618245